One subsystem of AGORA2 Leuconostoc citreum LBAE C11, a genome-scale metabolic model of Leuconostoc citreum LBAE C11, version 2.01: 5 reactions and 5 genes.
Reactions are grouped by the subsystem they have in other AGORA2 strains.

reaction | equation | compartment | EC | gene rule | PMID
UTP-Glucose-1-Phosphate Uridylyltransferase | D-Glucose 1-phosphate + H+ + UTP <=> Diphosphate + UDPglucose | cytoplasm | 2.7.7.9 | LEUCOC11_RS04045 | -
UDPglucose 4-Epimerase | UDPglucose <=> UDP-D-galactose(2-) | cytoplasm | 5.1.3.2 | LEUCOC11_RS01870 | -
Galactose-1-Phosphate Uridylyltransferase | D-galactopyranose 1-phosphate + H+ + UTP <=> Diphosphate + UDP-D-galactose(2-) | cytoplasm | 2.7.7.10, 2.7.7.64 | LEUCOC11_RS07400 | -
b-galactosidase | H2O + Lactose => D-Galactose + D-glucose | cytoplasm | 3.2.1.23 | LEUCOC11_RS07390 | -
Galactokinase | ATP + D-Galactose => ADP + D-galactopyranose 1-phosphate + H+ | cytoplasm | 2.7.1.6 | LEUCOC11_RS07405 | -

Subsystem: Galactose metabolism